Starch and sucrose metabolism in Escherichia coli O121 H19 str MT 2
Subsystem of AGORA2 Escherichia coli O121 H19 str MT 2, a genome-scale metabolic model of Escherichia coli O121 H19 str MT 2, version 2.01. It holds 20 reactions and 14 genes.

1. Amylomaltase (maltotriose) (AMALT1), EC 2.4.1.25
   Maltose + maltotriose => D-glucose + Maltotetraose  (cytosol)
   Genes: KES_RS0101915
   MetaNetX MNXR94163

2. Maltose phosphorylase (MLTP4), EC 2.4.1.8
   Maltose + hydrogenphosphate <=> beta D-Glucose 1-phosphate + D-glucose  (cytosol)
   Genes: KES_RS0111480 and KES_RS0111480
   MetaNetX MNXR93724

3. alpha,alpha-Trehalose:orthophosphate beta-D-glucosyltransferase (TREGLUDR2), EC 2.4.1.64
   hydrogenphosphate + Trehalose <=> beta D-Glucose 1-phosphate + D-glucose  (cytosol)
   Genes: KES_RS0111480 and KES_RS0111480
   MetaNetX MNXR93767

4. Amylomaltase (maltotetraose) (AMALT2), EC 2.4.1.25
   Maltose + Maltotetraose => D-glucose + maltopentaose  (cytosol)
   Genes: KES_RS0101915
   MetaNetX MNXR94164

5. Amylomaltase (maltopentaose) (AMALT3), EC 2.4.1.25
   Maltose + maltopentaose => D-glucose + Maltohexaose  (cytosol)
   Genes: KES_RS0101915
   MetaNetX MNXR94165

6. Amylomaltase (maltohexaose) (AMALT4), EC 2.4.1.25
   Maltose + Maltohexaose => D-glucose + maltoheptaose  (cytosol)
   Genes: KES_RS0101915
   MetaNetX MNXR94166

7. Maltodextrin phosphorylase (maltoheptaose) (MLTP3), EC 2.4.1.1
   maltoheptaose + hydrogenphosphate <=> D-Glucose 1-phosphate + Maltohexaose  (cytosol)
   Genes: KES_RS0101920
   MetaNetX MNXR39736

8. Maltodextrin phosphorylase (maltopentaose) (MLTP1), EC 2.4.1.1
   maltopentaose + hydrogenphosphate <=> D-Glucose 1-phosphate + Maltotetraose  (cytosol)
   Genes: KES_RS0101920
   MetaNetX MNXR83380

9. Maltodextrin phosphorylase (maltohexaose) (MLTP2), EC 2.4.1.1
   Maltohexaose + hydrogenphosphate <=> D-Glucose 1-phosphate + maltopentaose  (cytosol)
   Genes: KES_RS0101920
   MetaNetX MNXR39735

10. 1,4-beta-D-Glucan glucohydrolase, reversible (BGLAr), EC 3.2.1.21
   cellobiose + Water <=> 2 beta D-glucose  (cytosol)
   Genes: KES_RS0105690
   MetaNetX MNXR14507

11. glycogen synthase (ADPGlc) (GLCS1), EC 2.4.1.21
   ADP alpha-D-glucoside(2-) => ADP + Glycogen + proton  (cytosol)
   Genes: KES_RS0101990
   MetaNetX MNXR80378

12. glycogen phosphorylase (GLCP)
   Glycogen + hydrogenphosphate => D-Glucose 1-phosphate  (cytosol)
   Genes: KES_RS0101920 or KES_RS0101985
   MetaNetX MNXR93939

13. Alpha-Glucosidase (MALT), EC 3.2.1.20
   Water + Maltose => 2 D-glucose  (cytosol)
   Genes: KES_RS0101040
   KEGG R00028; MetaNetX MNXR101350

14. maltose-6-phosphate hydrolase (MALT6PH), EC 3.2.1.122
   Water + Maltose 6-phosphate => D-Glucose 6-phosphate + D-glucose  (cytosol)
   MetaNetX MNXR93691

15. alpha,alpha-trehalose-phosphate synthase (UDP-forming) (TRE6PS), EC 2.4.1.15
   D-Glucose 6-phosphate + UDPglucose => proton + alpha,alpha-Trehalose 6-phosphate + UDP  (cytosol)
   Genes: KES_RS0107490
   MetaNetX MNXR69996

16. trehalose-6-phosphate hydrolase (TRE6PH), EC 3.2.1.93
   Water + alpha,alpha-Trehalose 6-phosphate => D-Glucose 6-phosphate + D-glucose  (cytosol)
   Genes: KES_RS0122230
   MetaNetX MNXR93690

17. trehalose-phosphatase (TRE6PP), EC 3.1.3.12
   Water + alpha,alpha-Trehalose 6-phosphate => hydrogenphosphate + Trehalose  (cytosol)
   Genes: KES_RS0107495
   MetaNetX MNXR5121

18. Alpha, Alpha-Trehalase (TREH), EC 3.2.1.28
   Water + Trehalose => 2 D-glucose  (cytosol)
   Genes: KES_RS0126735 or KES_RS0125625
   KEGG R06103; MetaNetX MNXR95163

19. maltose O-acetyltransferase (MALTATr), EC 2.3.1.79
   Acetyl-CoA + Maltose <=> Acetyl-maltose + Coenzyme A  (cytosol)
   Genes: KES_RS0101335
   MetaNetX MNXR3392

20. UDPglucose Pyrophosphohydrolase (UDPGP), EC 3.6.1.45, 3.6.1.8, 3.6.1.9
   Water + UDPglucose => D-Glucose 1-phosphate + 2 proton + UMP  (cytosol)
   Genes: KES_RS0101440
   KEGG R00287; MetaNetX MNXR105070

Genes: KES_RS0101915, KES_RS0105690, KES_RS0101920, KES_RS0101985, KES_RS0101990, KES_RS0101040, KES_RS0101335, KES_RS0111480, KES_RS0122230, KES_RS0107495, KES_RS0107490, KES_RS0126735, KES_RS0125625, KES_RS0101440